One subsystem of 1302.83 (emmamglass/PATHGENN), a genome-scale metabolic model of Streptococcus gordonii: 6 reactions and 1 gene.
The model file names no subsystems; reactions are grouped by the subsystem or pathway that their identifiers have in BiGG, VMH, KEGG or MetaCyc, so a group may be only a fragment of its pathway.
Identifiers like ssa:SSA_0980 are KEGG genes, often of other species, which seem to stand in for this genome's matching genes.

1. 2-(2'-methylthio)ethylmalate hydroxymutase, EC 5.4.4.-
   2-(2'-Methylthio)ethylmalate <=> 3-(2'-Methylthio)ethylmalate  (cytosol)
   Genes: ssa:SSA_0980

2. 2-(3'-methylthio)heptylmalate hydroxymutase, EC 5.4.4.-
   2-(7'-Methylthio)heptylmalate <=> 3-(7'-Methylthio)heptylmalate  (cytosol)
   Genes: ssa:SSA_0980

3. 2-(3'-methylthio)butylmalate hydroxymutase, EC 5.4.4.-
   2-(4'-Methylthio)butylmalate <=> 3-(4'-Methylthio)butylmalate  (cytosol)
   Genes: ssa:SSA_0980

4. 2-(3'-methylthio)pentylmalate hydroxymutase, EC 5.4.4.-
   2-(5'-Methylthio)pentylmalate <=> 3-(5'-Methylthio)pentylmalate  (cytosol)
   Genes: ssa:SSA_0980

5. 2-(3'-methylthio)hexylmalate hydroxymutase, EC 5.4.4.-
   2-(6'-Methylthio)hexylmalate <=> 3-(6'-Methylthio)hexylmalate  (cytosol)
   Genes: ssa:SSA_0980

6. 2-(3'-methylthio)propylmalate hydroxymutase, EC 5.4.4.-
   2-(3'-Methylthio)propylmalate <=> 3-(3'-Methylthio)propylmalate  (cytosol)
   Genes: ssa:SSA_0980

Subsystem: Glucosinolate biosynthesis